One subsystem of AGORA2 Ewingella americana ATCC 33852, a genome-scale metabolic model of Ewingella americana ATCC 33852, version 2.01: 19 reactions and 21 genes.

1. Methyltransferase, EC 2.1.1.-
   5 Methyltetrahydropteroyltri L glutamate + S-Adenosyl-L-homocysteine + H+ ⇌ S-Adenosyl-L-methionine + Tetrahydropteroyltri L glutamate  (cytosol)
   Genes: GEAM_RS20965 or GEAM_RS19360

2. S-adenosylhomocysteine nucleosidase reversible, EC 3.2.2.9
   S-Adenosyl-L-homocysteine + H2O ⇌ Adenine + S-Ribosyl-L-homocysteine  (cytosol)
   Genes: GEAM_RS01710 and GEAM_RS01710

3. S-ribosylhomocysteine cleavage enzyme, EC 4.4.1.21
   S-Ribosyl-L-homocysteine → 4,5-dihydroxy-2,3-pentanedione + L-homocysteine  (cytosol)
   Genes: GEAM_RS02145

4. 5-MethyltetrahydrofolateL-homocysteine S-methyltransferase, EC 2.1.1.13
   5-Methyltetrahydrofolate + L-homocysteine ⇌ H+ + L-methionine + 5,6,7,8-Tetrahydrofolate  (cytosol)
   Genes: GEAM_RS16500

5. Methionine Adenosyltransferase, EC 2.5.1.6
   ATP + H2O + L-methionine → S-Adenosyl-L-methionine + phosphate + Diphosphate  (cytosol)
   Genes: GEAM_RS15340

6. L-methionine-S-oxide reductase, reversible, EC 1.8.4.13, 1.8.4.14
   L-Methionine Sulfoxide + Reduced thioredoxin ⇌ H2O + L-methionine + Oxidized thioredoxin  (cytosol)
   Genes: GEAM_RS03010 or GEAM_RS17505 or GEAM_RS20030

7. cysteine synthase (Thiosulfate), EC 2.5.1.47
   O-Acetyl-L-serine + Reduced thioredoxin + thiosulfate(2-) ⇌ Acetate + L-cysteine + H+ + Sulfite + Oxidized thioredoxin  (cytosol)
   Genes: GEAM_RS12600

8. Cysteine Desulfhydrase, EC 4.4.1.1
   L-cysteine + H2O → Hydrogen sulfide + Ammonium + Pyruvate  (cytosol)
   Genes: GEAM_RS15845 or GEAM_RS08665

9. cysteine synthase, EC 2.5.1.47
   O-Acetyl-L-serine + Hydrogen sulfide → Acetate + L-cysteine + H+  (cytosol)
   Genes: GEAM_RS12600 or (GEAM_RS12630 or GEAM_RS13595)

10. O-Acetyl-L-homoserine succinate-lyase (adding cysteine), EC 2.5.1.48
   O-Acetyl-L-homoserine + L-cysteine → Acetate + L-cystathionine + H+  (cytosol)
   Genes: GEAM_RS18845

11. cystathionine b-lyase, EC 4.4.1.8
   L-cystathionine + H2O → L-homocysteine + Ammonium + Pyruvate  (cytosol)
   Genes: GEAM_RS15845 or GEAM_RS08665

12. 5 methyltetrahydropteroyltriglutamate homocysteine S methyltransferase, EC 2.1.1.14
   5 Methyltetrahydropteroyltri L glutamate + L-homocysteine → L-methionine + Tetrahydropteroyltri L glutamate  (cytosol)
   Genes: GEAM_RS19360 or GEAM_RS20965

13. O-succinylhomoserine lyase reversible, EC 4.2.99.9
   L-cysteine + O-Succinyl-L-homoserine ⇌ L-cystathionine + H+ + Succinate  (cytosol)
   Genes: GEAM_RS18845

14. O-succinylhomoserine lyase (elimination), reversible, EC 4.2.99.9
   H2O + O-Succinyl-L-homoserine ⇌ 2-Oxobutanoate + H+ + Ammonium + Succinate  (cytosol)
   Genes: GEAM_RS18845

15. homoserine O-succinyltransferase, EC 2.3.1.46
   L-homoserine + Succinyl-CoA → CoA + O-Succinyl-L-homoserine  (cytosol)
   Genes: GEAM_RS16525

16. RE3009C
   Phosphoadenosine phosphosulfate + Reduced thioredoxin → 2 H+ + adenosine 3,5-bismonophosphate(4-) + Sulfite + Oxidized thioredoxin  (cytosol)
   Genes: GEAM_RS01810 and unknown gene

17. Serine acetyltransferase (EC 2.3.1.30)
   Acetyl-CoA + L-serine → O-Acetyl-L-serine + CoA  (cytosol)
   Genes: GEAM_RS18720

18. 2-keto-4-methylthiobutyrate transamination, EC 2.6.1.5, 2.6.1.57
   2-keto-4-methylthiobutyrate + L-glutamate → 2-Oxoglutarate + L-methionine  (cytosol)
   Genes: GEAM_RS02590

19. L-Serine Ammonia-Lyase Ec:4.3.1.17
   L-serine → Ammonium + Pyruvate  (cytosol)
   Genes: (GEAM_RS00850 or GEAM_RS10710) and (GEAM_RS00850 or GEAM_RS10710)

Genes: GEAM_RS20965, GEAM_RS19360, GEAM_RS01710, GEAM_RS15845, GEAM_RS08665, GEAM_RS12600, GEAM_RS12630, GEAM_RS13595, GEAM_RS16525, GEAM_RS15340, GEAM_RS18845, GEAM_RS03010, GEAM_RS17505, GEAM_RS20030, GEAM_RS16500, GEAM_RS01810, GEAM_RS02145, GEAM_RS18720, GEAM_RS02590, GEAM_RS00850, GEAM_RS10710

Subsystem: Methionine and cysteine metabolism